SRR9220559.asm1 (Gibbons-Lab/2021_microbiome_course_data): Nucleotides
Organism: an organism or community that the file does not name
7 reactions and 7 genes.
The model file names no subsystems; reactions are grouped by the subsystem or pathway that their identifiers have in BiGG, VMH, KEGG or MetaCyc, so a group may be only a fragment of its pathway.

- DAMP + DATP ⇌ 2 DADP in the cytosol. Adenylate kinase (d form), encoded by k141_40_100.
- H2O + 3'-Phosphoadenylyl sulfate → Adenosine 5'-phosphosulfate + Phosphate in the cytosol. 3'-Phospho-5'-adenylyl sulfate 3'-phosphohydrolase (EC 3.1.3.7), encoded by k141_227_86.
- CMP + CTP ⇌ 2 CDP in the cytosol. Adenylate kinase, encoded by k141_40_100.
- CTP + DCMP ⇌ CDP + DCDP in the cytosol. Adenylate kinase, encoded by k141_40_100.
- DUDP + H2O → DUMP + H+ + Phosphate in the cytosol. Nucleoside-diphosphatase (dUDP) (EC 3.6.1.23), encoded by k141_145_48.
- ATP + DIDP; 2'-deoxyinosine-5'-diphosphate(3-) ⇌ ADP + DITP(4-) in the cytosol. Nucleoside-diphosphate kinase (ATP dIDP) (EC 2.7.4.6), encoded by k141_99_38.
- ATP + H+ + Sulfate → Adenosine 5'-phosphosulfate + Diphosphate in the cytosol. Sulfate adenylyltransferase (EC 2.7.7.4), encoded by k141_41_118 or (k141_41_119 and k141_41_120).

Genes: k141_40_100, k141_227_86, k141_145_48, k141_99_38, k141_41_118, k141_41_119, k141_41_120